Saccharomyces cerevisiae_ActSeekN-O-2881.031673918169 (SandraCastilloPriego/CarveFungi): Phenylalanine, tyrosine and tryptophan biosynthesis
Organism: Saccharomyces cerevisiae
3 reactions and 2 genes.
The model file names no subsystems; reactions are grouped by the subsystem or pathway that their identifiers have in BiGG, VMH, KEGG or MetaCyc, so a group may be only a fragment of its pathway.

1. N-(5-Phospho-D-ribosyl)anthranilate:pyrophosphate phosphoribosyl-transferase (2.4.2.18) (UF01127_C)
   anthranilate + 5-O-phosphonato-alpha-D-ribofuranosyl diphosphate(5-) => diphosphate(3-) + N-(5-phosphonato-beta-D-ribosyl)anthranilate  (cytosol)
   Genes: NP_010641.3

2. N-(5-Phospho-D-ribosyl)anthranilate ketol-isomerase (5.3.1.24) (UF02167_C)
   N-(5-phosphonato-beta-D-ribosyl)anthranilate => 1-(2-carboxylatophenylamino)-1-deoxy-D-ribulose 5-phosphate(3-)  (cytosol)

3. 1-(2-Carboxyphenylamino)-1-deoxy-D-ribulose-5-phosphate carboxy-lyase(cyclizing) (4.1.1.48) (UF01905_C)
   1-(2-carboxylatophenylamino)-1-deoxy-D-ribulose 5-phosphate(3-) + H+ => (1S,2R)-1-C-(indol-3-yl)glycerol 3-phosphate(2-) + carbon dioxide + water  (cytosol)
   Genes: NP_012711.1